Biosynthesis of nucleotide sugars - Nitrosomonas sp. AL212
KEGG pathway nit01250
Organism: Nitrosomonas sp. AL212 (Prokaryotes > Bacteria > Betaproteobacteria > Nitrosomonas)
Projected from a reference pathway through KEGG orthologs, so not all of it need apply to this organism.
Class: Pathway map

[UDP-MurNAc biosynthesis, Fru-6P => UDP-MurNAc (module M00995, complete in this genome)]
(1) D-Fructose 6-phosphate => D-Glucosamine 6-phosphate. L-Glutamine + D-Fructose 6-phosphate <=> L-Glutamate + D-Glucosamine 6-phosphate (R00768, EC 2.6.1.16). Catalysed by glutamine---fructose-6-phosphate transaminase (isomerizing): NAL212_0514.
(2) D-Glucosamine 6-phosphate => alpha-D-Glucosamine 1-phosphate. alpha-D-Glucosamine 1-phosphate <=> D-Glucosamine 6-phosphate (R02060, EC 5.4.2.10). Catalysed by phosphoglucosamine mutase: NAL212_2080.
(3) alpha-D-Glucosamine 1-phosphate => N-Acetyl-alpha-D-glucosamine 1-phosphate. Acetyl-CoA + alpha-D-Glucosamine 1-phosphate <=> CoA + N-Acetyl-alpha-D-glucosamine 1-phosphate (R05332, EC 2.3.1.157). Catalysed by bifunctional UDP-N-acetylglucosamine pyrophosphorylase / glucosamine-1-phosphate N-acetyltransferase: NAL212_0513.
(4) N-Acetyl-alpha-D-glucosamine 1-phosphate => UDP-N-acetyl-alpha-D-glucosamine. UTP + N-Acetyl-alpha-D-glucosamine 1-phosphate <=> Diphosphate + UDP-N-acetyl-alpha-D-glucosamine (R00416, EC 2.7.7.23). Catalysed by bifunctional UDP-N-acetylglucosamine pyrophosphorylase / glucosamine-1-phosphate N-acetyltransferase: NAL212_0513.
(5) UDP-N-acetyl-alpha-D-glucosamine => UDP-N-acetyl-3-(1-carboxyvinyl)-D-glucosamine. Phosphoenolpyruvate + UDP-N-acetyl-alpha-D-glucosamine <=> UDP-N-acetyl-3-(1-carboxyvinyl)-D-glucosamine + Orthophosphate (R00660, EC 2.5.1.7). Catalysed by UDP-N-acetylglucosamine 1-carboxyvinyltransferase: NAL212_1859.
(6) UDP-N-acetyl-3-(1-carboxyvinyl)-D-glucosamine => UDP-N-acetylmuramate. UDP-N-acetylmuramate + NAD+ <=> UDP-N-acetyl-3-(1-carboxyvinyl)-D-glucosamine + NADH + H+ (R03191, EC 1.3.1.98). Catalysed by UDP-N-acetylmuramate dehydrogenase: NAL212_0240. Alternatively: UDP-N-acetylmuramate + NADP+ <=> UDP-N-acetyl-3-(1-carboxyvinyl)-D-glucosamine + NADPH + H+ (R03192, EC 1.3.1.98). Catalysed by UDP-N-acetylmuramate dehydrogenase: NAL212_0240.

[dTDP-L-Rha biosynthesis, Glc-1P => dTDP-L-Rha (module M00793, complete in this genome)]
(1) D-Glucose 1-phosphate => dTDP-glucose. dTTP + D-Glucose 1-phosphate <=> Diphosphate + dTDP-glucose (R02328, EC 2.7.7.24). Catalysed by glucose-1-phosphate thymidylyltransferase: NAL212_0303.
(2) dTDP-glucose => dTDP-4-oxo-6-deoxy-D-glucose. dTDP-glucose <=> dTDP-4-oxo-6-deoxy-D-glucose + H2O (R06513, EC 4.2.1.46). Catalysed by dTDP-glucose 4,6-dehydratase: NAL212_0784.
(3) dTDP-4-oxo-6-deoxy-D-glucose <=> dTDP-4-dehydro-beta-L-rhamnose (R06514, EC 5.1.3.13). Catalysed by dTDP-4-dehydrorhamnose 3,5-epimerase: NAL212_0304, NAL212_1488.
(4) dTDP-4-dehydro-beta-L-rhamnose => dTDP-L-rhamnose. dTDP-L-rhamnose + NADP+ <=> dTDP-4-dehydro-beta-L-rhamnose + NADPH + H+ (R02777, EC 1.1.1.133). Catalysed by dTDP-4-dehydrorhamnose reductase: NAL212_0783.

[UDP-MurNAc biosynthesis, anhMurNAc => UDP-MurNAc (module M00996, complete in this genome)]
(1) 1,6-Anhydro-N-acetyl-beta-muramate => N-Acetylmuramic acid 6-phosphate. ATP + 1,6-Anhydro-N-acetyl-beta-muramate + H2O <=> ADP + N-Acetylmuramic acid 6-phosphate (R12755, EC 2.7.1.170). Catalysed by anhydro-N-acetylmuramic acid kinase: NAL212_2809.
(2) N-Acetylmuramic acid 6-phosphate => N-Acetylmuramate. N-Acetylmuramic acid 6-phosphate + H2O <=> N-Acetylmuramate + Orthophosphate (R11785, EC 3.1.3.105). Catalysed by N-acetyl-D-muramate 6-phosphate phosphatase: NAL212_1435.
(3) N-Acetylmuramate => N-Acetylmuramic acid alpha-1-phosphate. N-Acetylmuramate + ATP <=> N-Acetylmuramic acid alpha-1-phosphate + ADP (R11024, EC 2.7.1.221). Catalysed by N-acetylmuramate 1-kinase: NAL212_1206.
(4) N-Acetylmuramic acid alpha-1-phosphate => UDP-N-acetylmuramate. N-Acetylmuramic acid alpha-1-phosphate + UTP <=> UDP-N-acetylmuramate + Diphosphate (R11025, EC 2.7.7.99). Catalysed by N-acetyl-alpha-D-muramate 1-phosphate uridylyltransferase: NAL212_1207.

[UDP-Glc biosynthesis, Glc => UDP-Glc (module M00549, complete in this genome)]
(1) alpha-D-Glucose => alpha-D-Glucose 6-phosphate. ATP + alpha-D-Glucose <=> ADP + alpha-D-Glucose 6-phosphate (R01786, EC 2.7.1.2). Catalysed by glucokinase: NAL212_1341.
(2) alpha-D-Glucose 6-phosphate => D-Glucose 1-phosphate. D-Glucose 1-phosphate <=> alpha-D-Glucose 6-phosphate (R00959, EC 5.4.2.2). Catalysed by phosphomannomutase / phosphoglucomutase: NAL212_0853.
(3) D-Glucose 1-phosphate => UDP-glucose. UTP + D-Glucose 1-phosphate <=> Diphosphate + UDP-glucose (R00289, EC 2.7.7.9). Catalysed by UTP--glucose-1-phosphate uridylyltransferase: NAL212_1830.

[GDP-Man biosynthesis, Fru-6P => GDP-Man (module M01000, complete in this genome)]
(1) D-Fructose 6-phosphate <=> D-Mannose 6-phosphate. D-Mannose 6-phosphate <=> D-Fructose 6-phosphate (R00772, EC 5.3.1.8). Catalysed by mannose-1-phosphate guanylyltransferase / mannose-6-phosphate isomerase: NAL212_1620.
(2) D-Mannose 6-phosphate <=> D-Mannose 1-phosphate (R01818, EC 5.4.2.8). Catalysed by phosphomannomutase / phosphoglucomutase: NAL212_0853.
(3) D-Mannose 1-phosphate => GDP-mannose. GTP + D-Mannose 1-phosphate <=> Diphosphate + GDP-mannose (R00885, EC 2.7.7.13). Catalysed by mannose-1-phosphate guanylyltransferase / mannose-6-phosphate isomerase: NAL212_1620.

[Further reactions]
* D-glycero-beta-D-manno-Heptose 1,7-bisphosphate => D-glycero-beta-D-manno-Heptose 1-phosphate. D-glycero-beta-D-manno-Heptose 1,7-bisphosphate + H2O <=> D-glycero-beta-D-manno-Heptose 1-phosphate + Orthophosphate (R05647, EC 3.1.3.82). Catalysed by D-glycero-D-manno-heptose 1,7-bisphosphate phosphatase: NAL212_3101.
* CDP-4-dehydro-6-deoxy-D-glucose => CDP-4-dehydro-3,6-dideoxy-D-glucose. CDP-4-dehydro-3,6-dideoxy-D-glucose + NAD+ + H2O <=> CDP-4-dehydro-6-deoxy-D-glucose + NADH + H+ (R03391, EC 1.17.1.1). Catalysed by CDP-4-dehydro-6-deoxyglucose reductase, E3: NAL212_0445.
* CDP-4-dehydro-6-deoxy-D-glucose => CDP-4-dehydro-3,6-dideoxy-D-glucose. CDP-4-dehydro-3,6-dideoxy-D-glucose + NADP+ + H2O <=> CDP-4-dehydro-6-deoxy-D-glucose + NADPH + H+ (R03392, EC 1.17.1.1). Catalysed by CDP-4-dehydro-6-deoxyglucose reductase, E3: NAL212_0445.
* 3-Deoxy-D-manno-octulosonate => CMP-3-deoxy-D-manno-octulosonate. CTP + 3-Deoxy-D-manno-octulosonate <=> Diphosphate + CMP-3-deoxy-D-manno-octulosonate (R03351, EC 2.7.7.38). Catalysed by 3-deoxy-manno-octulosonate cytidylyltransferase (CMP-KDO synthetase): NAL212_0738.
* D-glycero-alpha-D-manno-Heptose 1,7-bisphosphate => D-glycero-alpha-D-manno-Heptose 1-phosphate. D-glycero-alpha-D-manno-Heptose 1,7-bisphosphate + H2O <=> D-glycero-alpha-D-manno-Heptose 1-phosphate + Orthophosphate (R09771, EC 3.1.3.83). Catalysed by D-glycero-D-manno-heptose 1,7-bisphosphate phosphatase: NAL212_3101.
* UDP-N-acetyl-alpha-D-glucosamine <=> UDP-N-acetyl-D-mannosamine (R00420, EC 5.1.3.14). Catalysed by UDP-N-acetylglucosamine 2-epimerase (non-hydrolysing): NAL212_0400.
* UDP-glucose <=> UDP-alpha-D-galactose (R00291, EC 5.1.3.2). Catalysed by UDP-glucose 4-epimerase: NAL212_0735, NAL212_1831.
* D-Glucose 1-phosphate => ADP-glucose. ATP + D-Glucose 1-phosphate <=> Diphosphate + ADP-glucose (R00948, EC 2.7.7.27). Catalysed by glucose-1-phosphate adenylyltransferase: NAL212_2769.
* alpha-D-Glucose 6-phosphate <=> D-Fructose 6-phosphate (R13199, EC 5.3.1.9). Catalysed by glucose-6-phosphate isomerase: NAL212_2766.
* N-Acetyl-D-glucosamine => N-Acetyl-alpha-D-glucosamine 1-phosphate. N-Acetyl-D-glucosamine + ATP <=> N-Acetyl-alpha-D-glucosamine 1-phosphate + ADP (R08968, EC 2.7.1.162, 2.7.1.-). Catalysed by N-acetylmuramate 1-kinase: NAL212_1206.
* D-Fructose => D-Fructose 6-phosphate. ATP + D-Fructose <=> ADP + D-Fructose 6-phosphate (R00760, EC 2.7.1.4). Catalysed by fructokinase: NAL212_0459.

[Modules complete in this genome]
* UDP-Glc biosynthesis, Glc => UDP-Glc (M00549)
* dTDP-L-Rha biosynthesis, Glc-1P => dTDP-L-Rha (M00793)
* UDP-GlcNAc biosynthesis, prokaryotes, Fru-6P => UDP-GlcNAc (M00909)
* UDP-MurNAc biosynthesis, Fru-6P => UDP-MurNAc (M00995)
* UDP-MurNAc biosynthesis, anhMurNAc => UDP-MurNAc (M00996)
* GDP-Man biosynthesis, Fru-6P => GDP-Man (M01000)
